Pathway: Glycine, serine and threonine metabolism - Burkholderia pseudomallei HBPUB10134a
KEGG pathway bpsh00260
Organism: Burkholderia pseudomallei HBPUB10134a (Prokaryotes > Bacteria > Betaproteobacteria > Burkholderia)
Genes are placed on KEGG's reference pathway by orthology. The organism may not use every step.
Class: Metabolism > Amino acid metabolism

Serine is derived from 3-phospho-D-glycerate, an intermediate of glycolysis, and glycine is derived from serine. Threonine is an essential amino acid, which animals cannot synthesize. In bacteria and plants, threonine is derived from aspartate.

Betaine degradation, bacteria, betaine => pyruvate (module M00975, complete in this genome)
Step 1: Betaine => N,N-Dimethylglycine. Betaine + NADH + H+ + Oxygen <=> N,N-Dimethylglycine + NAD+ + Formaldehyde + H2O (R13016, EC 1.14.13.251). Catalysed by glycine betaine monooxygenase A: DR55_4797; glycine betaine monooxygenase B: DR55_4796.
Step 2: N,N-Dimethylglycine => Sarcosine. N,N-Dimethylglycine + 2 Oxidized ferredoxin + H2O <=> Sarcosine + Formaldehyde + 2 Reduced ferredoxin + 2 H+ (R13028, EC 1.5.7.3). Catalysed by N,N-dimethylglycine/sarcosine dehydrogenase: DR55_4801; N,N-dimethylglycine/sarcosine dehydrogenase ferredoxin subunit: DR55_4800; N,N-dimethylglycine/sarcosine catabolism electron transfer flavoprotein subunit alpha: DR55_4799; N,N-dimethylglycine/sarcosine catabolism electron transfer flavoprotein subunit beta: DR55_4798.
Step 3: Sarcosine => Glycine. Sarcosine + H2O + Oxygen <=> Glycine + Formaldehyde + Hydrogen peroxide (R00610, EC 1.5.3.1). Catalysed by sarcosine oxidase, subunit alpha: DR55_3909; sarcosine oxidase, subunit beta: DR55_3907; sarcosine oxidase, subunit delta: soxD (DR55_3908); sarcosine oxidase, subunit gamma: DR55_3910. Alternatively: Sarcosine + Tetrahydrofolate + Oxygen <=> Glycine + 5,10-Methylenetetrahydrofolate + Hydrogen peroxide (R12967, EC 1.5.3.24). Catalysed by sarcosine oxidase, subunit alpha: DR55_3909; sarcosine oxidase, subunit beta: DR55_3907; sarcosine oxidase, subunit delta: soxD; sarcosine oxidase, subunit gamma: DR55_3910. Alternatively: Sarcosine + 2 Oxidized ferredoxin + H2O <=> Glycine + Formaldehyde + 2 Reduced ferredoxin + 2 H+ (R13029, EC 1.5.7.3). Catalysed by N,N-dimethylglycine/sarcosine dehydrogenase: DR55_4801; N,N-dimethylglycine/sarcosine dehydrogenase ferredoxin subunit: DR55_4800; N,N-dimethylglycine/sarcosine catabolism electron transfer flavoprotein subunit alpha: DR55_4799; N,N-dimethylglycine/sarcosine catabolism electron transfer flavoprotein subunit beta: DR55_4798.
Step 4: Glycine <=> L-Serine. 5,10-Methylenetetrahydrofolate + Glycine + H2O <=> Tetrahydrofolate + L-Serine (R00945, EC 2.1.2.1). Catalysed by glycine hydroxymethyltransferase: DR55_1760, glyA2 (DR55_4804).
Step 5: L-Serine => Pyruvate. L-Serine <=> Pyruvate + Ammonia (R00220, EC 4.3.1.17, 4.3.1.19). Catalysed by L-serine dehydratase: DR55_1141, DR55_3906; threonine dehydratase: psdht (DR55_2484), ilvA (DR55_4006), ilvA (DR55_460).

Threonine biosynthesis, aspartate => homoserine => threonine (module M00018, complete in this genome)
Step 1: L-Aspartate => 4-Phospho-L-aspartate. ATP + L-Aspartate <=> ADP + 4-Phospho-L-aspartate (R00480, EC 2.7.2.4). Catalysed by aspartate kinase: DR55_2340.
Step 2: 4-Phospho-L-aspartate => L-Aspartate 4-semialdehyde. L-Aspartate 4-semialdehyde + Orthophosphate + NADP+ <=> 4-Phospho-L-aspartate + NADPH + H+ (R02291, EC 1.2.1.11). Catalysed by aspartate-semialdehyde dehydrogenase: asd (DR55_3566).
Step 3: L-Aspartate 4-semialdehyde <=> L-Homoserine. L-Homoserine + NAD+ <=> L-Aspartate 4-semialdehyde + NADH + H+ (R01773, EC 1.1.1.3). Catalysed by homoserine dehydrogenase: DR55_2593. Alternatively: L-Homoserine + NADP+ <=> L-Aspartate 4-semialdehyde + NADPH + H+ (R01775, EC 1.1.1.3). Catalysed by homoserine dehydrogenase: DR55_2593.
Step 4: L-Homoserine => O-Phospho-L-homoserine. ATP + L-Homoserine <=> ADP + O-Phospho-L-homoserine (R01771, EC 2.7.1.39). Catalysed by homoserine kinase type II: thrB (DR55_3484).
Step 5: O-Phospho-L-homoserine => L-Threonine. O-Phospho-L-homoserine + H2O <=> L-Threonine + Orthophosphate (R01466, EC 4.2.3.1). Catalysed by threonine synthase: thrC (DR55_2594).

Serine biosynthesis, glycerate-3P => serine (module M00020, complete in this genome)
Step 1: 3-Phospho-D-glycerate <=> 3-Phosphonooxypyruvate. 3-Phospho-D-glycerate + NAD+ <=> 3-Phosphonooxypyruvate + NADH + H+ (R01513, EC 1.1.1.95). Catalysed by D-3-phosphoglycerate dehydrogenase / 2-oxoglutarate reductase: DR55_3352, DR55_929.
Step 2: 3-Phosphonooxypyruvate <=> O-Phospho-L-serine. O-Phospho-L-serine + 2-Oxoglutarate <=> 3-Phosphonooxypyruvate + L-Glutamate (R04173, EC 2.6.1.52). Catalysed by phosphoserine aminotransferase: serC (DR55_1991), serC (DR55_2361).
Step 3: O-Phospho-L-serine => L-Serine. O-Phospho-L-serine + H2O <=> L-Serine + Orthophosphate (R00582, EC 3.1.3.3). Catalysed by phosphoserine phosphatase: serB (DR55_2658).

Betaine biosynthesis, choline => betaine (module M00555, complete in this genome)
Step 1: Choline => Betaine aldehyde. Choline + Acceptor <=> Betaine aldehyde + Reduced acceptor (R01025, EC 1.1.99.1). Catalysed by choline dehydrogenase: betA (DR55_3924).
Step 2: Betaine aldehyde => Betaine. Betaine aldehyde + NAD+ + H2O <=> Betaine + NADH + 2 H+ (R02565, EC 1.2.1.8). Catalysed by betaine-aldehyde dehydrogenase: betB (DR55_3925). Alternatively: Betaine aldehyde + NADP+ + H2O <=> Betaine + NADPH + 2 H+ (R02566, EC 1.2.1.8). Catalysed by betaine-aldehyde dehydrogenase: betB.

Glycine cleavage system (module M00621, complete in this genome)
Step 1: Glycine + Lipoylprotein <=> [Protein]-S8-aminomethyldihydrolipoyllysine + CO2 (R03425, EC 1.4.4.2). Catalysed by glycine cleavage system P protein (glycine dehydrogenase): gcvP (DR55_1143).
Step 2: [Protein]-S8-aminomethyldihydrolipoyllysine + Tetrahydrofolate <=> Dihydrolipoylprotein + 5,10-Methylenetetrahydrofolate + Ammonia (R04125, EC 2.1.2.10). Catalysed by glycine cleavage system T protein (aminomethyltransferase): gcvT (DR55_1145).
Step 3: Dihydrolipoylprotein => Lipoylprotein. Dihydrolipoylprotein + NAD+ <=> Lipoylprotein + NADH + H+ (R03815, EC 1.8.1.4). Catalysed by dihydrolipoyl dehydrogenase: lpdA (DR55_2222), lpdA (DR55_3015), lpdA (DR55_5460).
Step 4: From the substrate of step 2: Glycine + Tetrahydrofolate => Ammonia + 5,10-Methylenetetrahydrofolate. Glycine + Tetrahydrofolate + NAD+ <=> 5,10-Methylenetetrahydrofolate + Ammonia + CO2 + NADH + H+ (R01221, EC 1.4.1.27). Catalysed by glycine cleavage system P protein (glycine dehydrogenase): gcvP; dihydrolipoyl dehydrogenase: lpdA; glycine cleavage system T protein (aminomethyltransferase): gcvT; glycine cleavage system H protein: gcvH (DR55_1144).

Further reactions
- L-Aspartate 4-semialdehyde => L-2,4-Diaminobutanoate. L-Glutamate + L-Aspartate 4-semialdehyde <=> 2-Oxoglutarate + L-2,4-Diaminobutanoate (R06977, EC 2.6.1.76). Catalysed by diaminobutyrate-2-oxoglutarate transaminase: DR55_3635, DR55_604.
- L-Threonine <=> Glycine. L-Threonine <=> Glycine + Acetaldehyde (R00751, EC 4.1.2.48). Catalysed by threonine aldolase: ltaA (DR55_2806), ltaE (DR55_5121).
- Glycine <=> L-2-Amino-3-oxobutanoic acid. Acetyl-CoA + Glycine <=> CoA + L-2-Amino-3-oxobutanoic acid (R00371, EC 2.3.1.29). Catalysed by glycine C-acetyltransferase: kbl (DR55_5366).
- Glycine <=> L-Allothreonine. L-Allothreonine <=> Glycine + Acetaldehyde (R06171, EC 4.1.2.48). Catalysed by threonine aldolase: ltaA, ltaE.
- L-Allothreonine => L-2-Amino-3-oxobutanoic acid. L-Allothreonine + NADP+ <=> L-2-Amino-3-oxobutanoic acid + NADPH + H+ (R10851, EC 1.1.1.381). Catalysed by 3-hydroxy acid dehydrogenase / malonic semialdehyde reductase: ydfG (DR55_1759).
- L-Threonine => 2-Oxobutanoate. L-Threonine <=> 2-Oxobutanoate + Ammonia (R00996, EC 4.3.1.19). Catalysed by threonine dehydratase: psdht, ilvA.
- L-Threonine => L-2-Amino-3-oxobutanoic acid. L-Threonine + NAD+ <=> L-2-Amino-3-oxobutanoic acid + NADH + H+ (R01465, EC 1.1.1.103). Catalysed by threonine 3-dehydrogenase: tdh (DR55_5365).
- D-Serine <=> Pyruvate. D-Serine <=> Pyruvate + Ammonia (R00221, EC 4.3.1.18). Catalysed by D-serine dehydratase: dsdA (DR55_5614).
- L-Serine => Phosphatidylserine. CDP-diacylglycerol + L-Serine <=> CMP + Phosphatidylserine (R01800, EC 2.7.8.8). Catalysed by CDP-diacylglycerol---serine O-phosphatidyltransferase: pssA (DR55_3409).
- L-Serine => L-Tryptophan. L-Serine + Indoleglycerol phosphate <=> L-Tryptophan + D-Glyceraldehyde 3-phosphate + H2O (R02722, EC 4.2.1.20). Catalysed by tryptophan synthase alpha chain: trpA (DR55_3572); tryptophan synthase beta chain: trpB (DR55_3570).
- D-Glycerate <=> Hydroxypyruvate. D-Glycerate + NAD+ <=> Hydroxypyruvate + NADH + H+ (R01388, EC 1.1.1.81). Catalysed by glyoxylate/hydroxypyruvate/2-ketogluconate reductase: DR55_2057, ghrB (DR55_2693); glyoxylate/hydroxypyruvate reductase: ghrA (DR55_751).
- D-Glycerate <=> Hydroxypyruvate. D-Glycerate + NADP+ <=> Hydroxypyruvate + NADPH + H+ (R01392, EC 1.1.1.79, 1.1.1.81). Catalysed by glyoxylate/hydroxypyruvate/2-ketogluconate reductase: DR55_2057, ghrB; glyoxylate/hydroxypyruvate reductase: ghrA.
- D-Glycerate => 2-Phospho-D-glycerate. D-Glycerate + ATP <=> 2-Phospho-D-glycerate + ADP (R08572, EC 2.7.1.165). Catalysed by glycerate 2-kinase: DR55_2512, DR55_5238.
- 2-Phospho-D-glycerate <=> 3-Phospho-D-glycerate (R01518, EC 5.4.2.11). Catalysed by 2,3-bisphosphoglycerate-dependent phosphoglycerate mutase: gpmA (DR55_638); 2,3-bisphosphoglycerate-dependent phosphoglycerate mutase: DR55_1615.

Compounds on the reference map, across all species
CO2; Ammonia; Pyruvate; Glycine; Glyoxylate; L-Aspartate; L-Serine; L-Tryptophan; L-Cysteine; Tetrahydrofolate; 2-Oxobutanoate; Choline; 5,10-Methylenetetrahydrofolate; Hydroxypyruvate; L-Threonine; 3-Phospho-D-glycerate; Sarcosine; D-Glycerate; L-Homoserine; Creatine; 5-Aminolevulinate; L-Aspartate 4-semialdehyde; Methylglyoxal; Betaine aldehyde; Guanidinoacetate; 2-Phospho-D-glycerate; Betaine; D-Serine; 1,3-Diaminopropane; O-Phospho-L-serine; N,N-Dimethylglycine; O-Phospho-L-homoserine; [Protein]-S8-aminomethyldihydrolipoyllysine; Aminoacetone; Lipoylprotein; L-Cystathionine; Phosphatidylserine; Dihydrolipoylprotein; 4-Phospho-L-aspartate; (R)-1-Aminopropan-2-ol; 3-Phosphonooxypyruvate; L-2,4-Diaminobutanoate; L-2-Amino-3-oxobutanoic acid; L-Allothreonine; Ectoine; N(gamma)-Acetyldiaminobutyrate; 5-Hydroxyectoine; N(alpha)-Acetyl-L-2,4-diaminobutyrate

Modules complete in this genome
- Serine biosynthesis, glycerate-3P => serine (M00020)
- Threonine biosynthesis, aspartate => homoserine => threonine (M00018)
- Betaine biosynthesis, choline => betaine (M00555)
- Glycine cleavage system (M00621)
- Betaine degradation, bacteria, betaine => pyruvate (M00975)

Related pathways
- Glycolysis / Gluconeogenesis; Citrate cycle (TCA cycle); Purine metabolism; Alanine, aspartate and glutamate metabolism; Cysteine and methionine metabolism; Valine, leucine and isoleucine biosynthesis; Lysine biosynthesis; Arginine and proline metabolism; Cyanoamino acid metabolism; D-Amino acid metabolism; Glycerophospholipid metabolism; Sphingolipid metabolism; Pyruvate metabolism; Glyoxylate and dicarboxylate metabolism; Propanoate metabolism; Methane metabolism; Porphyrin metabolism; Sulfur metabolism
